# Cardiolipin Biosynthesis CL(22:5(4Z,7Z,10Z,13Z,16Z)/22:5(4Z,7Z,10Z,13Z,16Z)/20:5(5Z,8Z,11Z,14Z,17Z)/16:1(9Z)) (PW255980)

Organism: Homo sapiens
Category: Metabolic

## Summary
Cardiolipin (CL) is an important component of the inner mitochondrial membrane where it constitutes about 20% of the total lipid composition. It is essential for the optimal function of numerous enzymes that are involved in mitochondrial energy metabolism (Wikipedia). Cardiolipin biosynthesis occurs mainly in the mitochondria, but there also exists an alternative synthesis route for CDP-diacylglycerol that takes place in the endoplasmic reticulum. This second route may supplement this pathway. All membrane-localized enzymes are coloured dark green in the image. First, dihydroxyacetone phosphate (or glycerone phosphate) from glycolysis is used by the cytosolic enzyme glycerol-3-phosphate dehydrogenase [NAD(+)] to synthesize sn-glycerol 3-phosphate. Second, the mitochondrial outer membrane enzyme glycerol-3-phosphate acyltransferase esterifies an acyl-group to the sn-1 position of sn-glycerol 3-phosphate to form 1-acyl-sn-glycerol 3-phosphate (lysophosphatidic acid or LPA). Third, the enzyme 1-acyl-sn-glycerol-3-phosphate acyltransferase converts LPA into phosphatidic acid (PA or 1,2-diacyl-sn-glycerol 3-phosphate) by esterifying an acyl-group to the sn-2 position of the glycerol backbone. PA is then transferred to the inner mitochondrial membrane to continue cardiolipin synthesis. Fourth, magnesium-dependent phosphatidate cytidylyltransferase catalyzes the conversion of PA into CDP-diacylglycerol. Fifth, CDP-diacylglycerol--glycerol-3-phosphate 3-phosphatidyltransferase synthesizes phosphatidylglycerophosphate (PGP). Sixth, phosphatidylglycerophosphatase and protein-tyrosine phosphatase dephosphorylates PGP to form phosphatidylglycerol (PG). Last, cardiolipin synthase catalyzes the synthesis of cardiolipin by transferring a phosphatidyl group from a second CDP-diacylglycerol to PG. It requires a divalent metal cation cofactor.

## Reactions among these elements
1. Dihydroxyacetone phosphate + NADH => Glycerol 3-phosphate + NAD; enzyme: Glycerol-3-phosphate dehydrogenase [NAD(+)], cytoplasmic (GPD1)
2. Osbondoyl-CoA + Glycerol 3-phosphate => Coenzyme A + LysoPA(22:5(4Z,7Z,10Z,13Z,16Z)/0:0); enzyme: Glycerol-3-phosphate acyltransferase (GPAM)
3. LysoPA(22:5(4Z,7Z,10Z,13Z,16Z)/0:0) + Osbondoyl-CoA => PA(22:5(4Z,7Z,10Z,13Z,16Z)/22:5(4Z,7Z,10Z,13Z,16Z)) + Coenzyme A; enzyme: 1-Acyl-sn-glycerol-3-phosphate acyltransferase epsilon (AGPAT5)
4. Cytidine triphosphate + PA(22:5(4Z,7Z,10Z,13Z,16Z)/22:5(4Z,7Z,10Z,13Z,16Z)) => Pyrophosphate + CDP-DG(22:5(4Z,7Z,10Z,13Z,16Z)/22:5(4Z,7Z,10Z,13Z,16Z)); enzyme: Phosphatidate cytidylyltransferase 2 (CDS2)
5. CDP-DG(22:5(4Z,7Z,10Z,13Z,16Z)/22:5(4Z,7Z,10Z,13Z,16Z)) + Glycerol 3-phosphate => PGP(22:5(4Z,7Z,10Z,13Z,16Z)/22:5(4Z,7Z,10Z,13Z,16Z)) + Cytidine monophosphate; enzyme: CDP-diacylglycerol--glycerol-3-phosphate 3-phosphatidyltransferase, mitochondrial (PGS1)

## Proteins
Glycerol-3-phosphate dehydrogenase [NAD(+)], cytoplasmic (GPD1, P21695); 1-Acyl-sn-glycerol-3-phosphate acyltransferase epsilon (AGPAT5, Q9NUQ2); Phosphatidate cytidylyltransferase 2 (CDS2, O95674); CDP-diacylglycerol--glycerol-3-phosphate 3-phosphatidyltransferase, mitochondrial (PGS1, Q32NB8); Phosphatidylglycerophosphatase and protein-tyrosine phosphatase 1 (PTPMT1, Q8WUK0); Cardiolipin synthase (CRLS1, Q9UJA2); Glycerol-3-phosphate acyltransferase

## Genes in the diagram
GPAM

## Metabolites
CDP-DG(22:5(4Z,7Z,10Z,13Z,16Z)/22:5(4Z,7Z,10Z,13Z,16Z)); Coenzyme A; Cytidine monophosphate; Cytidine triphosphate; Dihydroxyacetone phosphate; Glycerol 3-phosphate; Hydrogen Ion; LysoPA(22:5(4Z,7Z,10Z,13Z,16Z)/0:0); NAD; NADH; Osbondoyl-CoA; PA(22:5(4Z,7Z,10Z,13Z,16Z)/22:5(4Z,7Z,10Z,13Z,16Z)); PG(16:0/16:0); PGP(22:5(4Z,7Z,10Z,13Z,16Z)/22:5(4Z,7Z,10Z,13Z,16Z)); Phosphate; Pyrophosphate; Water

## References
PMID 16678169, PMID 21173190, PMID 22409430, PMID 16460752